One subsystem of workspaceWorkingMsiModel25Aug (franciscozorrilla/Chalmers-iGEM2018), a genome-scale metabolic model of an organism or community that the file does not name: 27 reactions.

- 2-oxoadipate + CoA + NAD+ => CO2 + glutaryl-CoA + H+ + NADH in the system. HMR_4239 (EC 1.2.4.2), no gene assigned.
- 2-oxoadipate + lipoamide => CO2 + S-glutaryldihydrolipoamide in the system. HMR_4599 (EC 1.2.4.2), no gene assigned.
- CoA + S-glutaryldihydrolipoamide => dihydrolipoamide + glutaryl-CoA in the system. HMR_6415 (EC 2.3.1.61), no gene assigned.
- lysine => [protein]-L-lysine + H2O in the system. HMR_6974, no gene assigned.
- [protein]-L-lysine + SAM => [protein]-N6-methyl-L-lysine + SAH in the system. HMR 6975 (EC 2.1.1.43), no gene assigned.
- [protein]-N6-methyl-L-lysine + SAM => [protein]-N6,N6-dimethyl-L-lysine + SAH in the system. S-Adenosyl-L-Methionine:Cytochrome-C-L-Lysine N6-Methyltransferase (EC 2.1.1.43), no gene assigned.
- [protein]-N6,N6-dimethyl-L-lysine + H+ + SAM => [protein]-N6,N6,N6-trimethyl-L-lysine + SAH in the system. S-Adenosyl-L-Methionine:Cytochrome-C-L-Lysine N6-Methyltransferase (EC 2.1.1.43), no gene assigned.
- [protein]-N6,N6,N6-trimethyl-L-lysine + H2O => 2 H+ + N6,N6,N6-trimethyl-L-lysine in the system. Signal Peptidase I (EC 3.4.21.89), no gene assigned.
- AKG + N6,N6,N6-trimethyl-L-lysine + O2 => 3-hydroxy-N6,N6,N6-trimethyl-L-lysine + CO2 + succinate in the system. HMR_6979 (EC 1.14.11.8), no gene assigned.
- 3-hydroxy-N6,N6,N6-trimethyl-L-lysine + H+ => 4-trimethylammoniobutanal + glycine in the system. HMR_6980 (EC 2.1.2.1), no gene assigned.
- 4-trimethylammoniobutanal + H2O + NAD+ => gamma-butyrobetaine + 2 H+ + NADH in the system. HMR_6981 (EC 1.2.1.47), no gene assigned.
- [protein]-N6,N6,N6-trimethyl-L-lysine + H2O => H+ + N6,N6,N6-trimethyl-L-lysine + peptide sans lysine in the system. HMR_8029 (EC 3.4.21.89), no gene assigned.
- [protein]-N6,N6-dimethyl-L-lysine + SAM => [protein]-N6,N6,N6-trimethyl-L-lysine + SAH in the system. HMR_8027 (EC 2.1.1.43), no gene assigned.
- [protein]-L-lysine + AKG + 2 H+ + O2 => CO2 + H2O + procollagen-5-hydroxy-L-lysine + succinate in the system. HMR_6983 (EC 1.14.11.4), no gene assigned.
- procollagen-5-hydroxy-L-lysine + UDP-galactose => 5-(D-galactosyloxy)-L-lysine-procollagen + UDP in the system. HMR_6984 (EC 2.4.1.50), no gene assigned.
- 5-(D-galactosyloxy)-L-lysine-procollagen + UDP-glucose => 1,2-D-glucosyl-5-D-(galactosyloxy)-L-lysine-procollagen + UDP in the system. HMR_6985 (EC 2.4.1.66), no gene assigned.
- [protein]-L-lysine + SAM => histone-N6-methyl-L-lysine + SAH in the system. HMR_8025 (EC 2.1.1.43), no gene assigned.
- histone-N6-methyl-L-lysine + SAM => [protein]-N6,N6-dimethyl-L-lysine + SAH in the system. HMR_8026 (EC 2.1.1.43), no gene assigned.
- H2O + lysine + O2 => 6-amino-2-oxohexanoate + H2O2 + NH3 in the system. HMR_8017, no gene assigned.
- 6-amino-2-oxohexanoate => delta1-piperideine-2-carboxylate + H2O in the system. HMR_8018, no gene assigned.
- delta1-piperideine-2-carboxylate + H+ + NADH => L-pipecolate + NAD+ in the system. HMR_8019, no gene assigned.
- L-pipecolate + O2 => 1-piperideine-6-carboxylate + H2O2 in the system. HMR_8021 (EC 1.5.3.1, 1.5.3.7), no gene assigned.
- 1-piperideine-6-carboxylate + H2O <=> 2-aminoadipate 6-semialdehyde in the system. HMR_4740 (EC 1.14.17.1), no gene assigned.
- 2-aminoadipate 6-semialdehyde + H2O + NAD+ => H+ + L-2-aminoadipate + NADH in the system. HMR_4737 (EC 1.2.1.31), no gene assigned.
- 2-oxoadipate + glutamate <=> AKG + L-2-aminoadipate in the system. HMR_4597 (EC 2.6.1.39), no gene assigned.
- AKG + H+ + lysine + NADPH => H2O + NADP+ + saccharopine in the system. HMR_4288 (EC 1.5.1.8), no gene assigned.
- H2O + NAD+ + saccharopine => 2-aminoadipate 6-semialdehyde + glutamate + H+ + NADH in the system. HMR_4667 (EC 1.5.1.9), no gene assigned.

Subsystem: Lysine metabolism